Pathway: Tryptophan metabolism - Sporosarcina sp. P37
KEGG pathway spop00380
Organism: Sporosarcina sp. P37 (Prokaryotes > Bacteria > Bacilli > Sporosarcina)
Derived from the reference map by orthology, which does not show that the pathway is active here.
Class: Metabolism > Amino acid metabolism

[Reactions]
L-Tryptophan => L-Formylkynurenine. L-Tryptophan + Oxygen <=> L-Formylkynurenine (R00678, EC 1.13.11.11). Catalysed by tryptophan 2,3-dioxygenase: SporoP37_08785.
L-Formylkynurenine => L-Kynurenine. L-Formylkynurenine + H2O <=> Formate + L-Kynurenine (R01959, EC 3.5.1.9). Catalysed by arylformamidase: SporoP37_08790.
3-Hydroxy-L-kynurenine => 3-Hydroxyanthranilate. 3-Hydroxy-L-kynurenine + H2O <=> 3-Hydroxyanthranilate + L-Alanine (R02668, EC 3.7.1.3). Catalysed by kynureninase: SporoP37_08795.
3-Hydroxyanthranilate => Cinnavalininate. 2 3-Hydroxyanthranilate + 4 Oxygen <=> Cinnavalininate + 2 Superoxide + 2 Hydrogen peroxide + 2 H+ (R02670, EC 1.11.1.6). Catalysed by catalase: SporoP37_00985, SporoP37_02730, SporoP37_06810, SporoP37_08740.
Indole-3-acetaldehyde => Indole-3-acetate. Indole-3-acetaldehyde + NAD+ + H2O <=> Indole-3-acetate + NADH + H+ (R02678, EC 1.2.1.3). Catalysed by aldehyde dehydrogenase (NAD+): SporoP37_01190, SporoP37_09290, SporoP37_13750.
(Indol-3-yl)acetamide => Indole-3-acetate. (Indol-3-yl)acetamide + H2O <=> Indole-3-acetate + Ammonia (R03096, EC 3.5.1.4). Catalysed by amidase: SporoP37_10420.
L-Formylkynurenine => Formylanthranilate. L-Formylkynurenine + H2O <=> Formylanthranilate + L-Alanine (R03936, EC 3.7.1.3). Catalysed by kynureninase: SporoP37_08795.
Formylanthranilate => Anthranilate. Formylanthranilate + H2O <=> Formate + Anthranilate (R00988, EC 3.5.1.9). Catalysed by arylformamidase: SporoP37_08790.
L-Kynurenine => Anthranilate. L-Kynurenine + H2O <=> Anthranilate + L-Alanine (R00987, EC 3.7.1.3). Catalysed by kynureninase: SporoP37_08795.
2-Oxoadipate => Glutaryl-CoA. 2-Oxoadipate + CoA + NAD+ <=> Glutaryl-CoA + CO2 + NADH + H+ (R01933, EC 1.2.1.-). Catalysed by dihydrolipoyl dehydrogenase: SporoP37_01495, SporoP37_00845, SporoP37_13910; 2-oxoglutarate dehydrogenase E2 component (dihydrolipoamide succinyltransferase): SporoP37_01300.
Acetoacetyl-CoA => Acetyl-CoA. 2 Acetyl-CoA <=> CoA + Acetoacetyl-CoA (R00238, EC 2.3.1.9). Catalysed by acetyl-CoA C-acetyltransferase: SporoP37_11755.
5-Hydroxy-N-formylkynurenine => 5-Hydroxykynurenine. 5-Hydroxy-N-formylkynurenine + H2O <=> 5-Hydroxykynurenine + Formate (R04911, EC 3.5.1.9). Catalysed by arylformamidase: SporoP37_08790.
5-Hydroxyindoleacetaldehyde => 5-Hydroxyindoleacetate. 5-Hydroxyindoleacetaldehyde + NAD+ + H2O <=> 5-Hydroxyindoleacetate + H+ + NADH (R04903, EC 1.2.1.3). Catalysed by aldehyde dehydrogenase (NAD+): SporoP37_01190, SporoP37_09290, SporoP37_13750.
